# Sulfur metabolism - Methanobacterium sp. BRmetb2
KEGG pathway mett00920
Organism: Methanobacterium sp. BRmetb2 (Prokaryotes > Archaea > Methanobacteriota > Methanobacterium)
Projected from a reference pathway through KEGG orthologs, so not all of it need apply to this organism.
Class: Metabolism > Energy metabolism

Sulfur is an essential element for life and the metabolism of organic sulfur compounds plays an important role in the global sulfur cycle. Sulfur occurs in various oxidation states ranging from +6 in sulfate to -2 in sulfide (H2S). Sulfate reduction can occur in both an energy consuming assimilatory pathway and an energy producing dissimilatory pathway. The assimilatory pathway, which is found in a wide range of organisms, produces reduced sulfur compounds for the biosynthesis of S-containing amino acids and does not lead to direct excretion of sulfide. In the dissimilatory pathway, which is restricted to obligatory anaerobic bacterial and archaeal lineages, sulfate (or sulfur) is the terminal electron acceptor of the respiratory chain producing large quantities of inorganic sulfide. Both pathways start from the activation of sulfate by reaction with ATP to form adenylyl sulfate (APS). In the assimilatory pathway APS is converted to 3'-phosphoadenylyl sulfate (PAPS) and then reduced to sulfite, and sulfite is further reduced to sulfide by the assimilatory sulfite reductase. In the dissimilatory pathway APS is directly reduced to sulfite, and sulfite is further reduced to sulfide by the dissimilatory sulfite reductase. The capacity for oxidation of sulfur is quite widespread among bacteria and archaea, comprising phototrophs and chemolithoautotrophs. The SOX (sulfur-oxidation) system is a well-known sulfur oxidation pathway and is found in both photosynthetic and non-photosynthetic sulfur-oxidizing bacteria. Green sulfur bacteria and purple sulfur bacteria carry out anoxygenic photosynthesis with reduced sulfur compounds such as sulfide and elemental sulfur, as well as thiosulfate (in some species with the SOX system), as the electron donor for photoautotrophic growth. In some chemolithoautotrophic sulfur oxidizers (such as Thiobacillus denitrificans), it has been suggested that dissimilatory sulfur reduction enzymes operate in the reverse direction, forming a sulfur oxidation pathway from sulfite to APS and then to sulfate.

Reactions:
* Thiosulfate => Sulfate. Thiosulfate + 5 H2O + 8 Ferricytochrome c <=> 2 Sulfate + 8 Ferrocytochrome c + 10 H+ (R10151). Catalysed by S-sulfosulfanyl-L-cysteine sulfohydrolase: CIT01_08160.
* Thiosulfate => Sulfite. Thiosulfate + Cyanide ion <=> Sulfite + Thiocyanate (R01931, EC 2.8.1.1). Catalysed by thiosulfate/3-mercaptopyruvate sulfurtransferase: CIT01_07635.
* L-Homoserine => O-Succinyl-L-homoserine. Succinyl-CoA + L-Homoserine <=> CoA + O-Succinyl-L-homoserine (R01777, EC 2.3.1.46). Catalysed by homoserine O-acetyltransferase/O-succinyltransferase: CIT01_08135.

Other genes on the map:
* CIT01_05875: aliphatic sulfonate ABC transporter substrate-binding protein [K15553]
* CIT01_10640: hypothetical protein [K15553]
* CIT01_05880: ABC transporter permease [K15554]
* CIT01_05885: nitrate ABC transporter ATP-binding protein [K15555; EC 7.6.2.14]
